One subsystem of Lactobacillus plantarum strain FlyG11.2.6 (Tjmoutinho/Lactobacillus), a genome-scale metabolic model of Lactiplantibacillus plantarum: 3 reactions and 3 genes.
The model file names no subsystems; reactions are grouped by the subsystem or pathway that their identifiers have in BiGG, VMH, KEGG or MetaCyc, so a group may be only a fragment of its pathway.

reaction | equation | compartment | EC | gene rule | PMID
glutamate racemase | L-Glutamate ⇌ D-Glutamate | cytosol | 5.1.1.3 | 1590_._610_._peg_._37 or 1590_._610_._peg_._866 | -
UDP-N-acetylmuramoyl-L-alanine:D-glutamate ligase(ADP-forming) | ATP + D-Glutamate + UDP-N-acetylmuramoyl-L-alanine → ADP + Phosphate + H+ + UDP-N-acetylmuramoyl-L-alanyl-D-glutamate | cytosol | 6.3.2.9 | 1590_._610_._peg_._856 | -
UDP-N-acetylmuramate:L-alanine ligase (ADP-forming) | ATP + L-Alanine + UDP-MurNAc → ADP + Phosphate + H+ + UDP-N-acetylmuramoyl-L-alanine | cytosol | 6.3.2.8 | - | -

Genes: 1590_._610_._peg_._856, 1590_._610_._peg_._37, 1590_._610_._peg_._866

Subsystem: D-Glutamine and D-glutamate metabolism